Arachidonic acid metabolism in Homo sapiens (part 4 of 8)
Subsystem of ecModel_batch (SysBioChalmers/EnzymeConstrained_humanModels), a genome-scale metabolic model of Homo sapiens. It holds 1566 reactions and 108 genes.

565. (No12) (HMR_0950No12)
   2.1786e-05 prot_P05177 [extracellular] + pmet_HMR_0950 [cytosol] => 11,12-EET [cytosol] + H2O [cytosol] + NADP+ [cytosol]
   Genes: CYP1A2

566. (No13) (HMR_0950No13)
   2.1786e-05 prot_P13584 [extracellular] + pmet_HMR_0950 [cytosol] => 11,12-EET [cytosol] + H2O [cytosol] + NADP+ [cytosol]
   Genes: CYP4B1

567. (No14) (HMR_0950No14)
   2.1786e-05 prot_Q7Z449 [extracellular] + pmet_HMR_0950 [cytosol] => 11,12-EET [cytosol] + H2O [cytosol] + NADP+ [cytosol]
   Genes: CYP2U1

568. (No15) (HMR_0950No15)
   2.1786e-05 prot_P08684 [extracellular] + pmet_HMR_0950 [cytosol] => 11,12-EET [cytosol] + H2O [cytosol] + NADP+ [cytosol]
   Genes: CYP3A4

569. (No16) (HMR_0950No16)
   2.1786e-05 prot_P24462 [extracellular] + pmet_HMR_0950 [cytosol] => 11,12-EET [cytosol] + H2O [cytosol] + NADP+ [cytosol]
   Genes: CYP3A7

570. (No17) (HMR_0950No17)
   1.177e-05 prot_P33261 [extracellular] + pmet_HMR_0950 [cytosol] => 11,12-EET [cytosol] + H2O [cytosol] + NADP+ [cytosol]
   Genes: CYP2C19

571. (No18) (HMR_0950No18)
   2.1786e-05 prot_Q96SQ9 [extracellular] + pmet_HMR_0950 [cytosol] => 11,12-EET [cytosol] + H2O [cytosol] + NADP+ [cytosol]
   Genes: CYP2S1

572. (No19) (HMR_0950No19)
   0.0006065 prot_Q9HBI6 [extracellular] + pmet_HMR_0950 [cytosol] => 11,12-EET [cytosol] + H2O [cytosol] + NADP+ [cytosol]
   Genes: CYP4F11

573. (No20) (HMR_0950No20)
   2.1786e-05 prot_Q86W10 [extracellular] + pmet_HMR_0950 [cytosol] => 11,12-EET [cytosol] + H2O [cytosol] + NADP+ [cytosol]
   Genes: CYP4Z1

574. (No21) (HMR_0950No21)
   2.1786e-05 prot_Q9HCS2 [extracellular] + pmet_HMR_0950 [cytosol] => 11,12-EET [cytosol] + H2O [cytosol] + NADP+ [cytosol]
   Genes: CYP4F12

575. (No22) (HMR_0950No22)
   2.1786e-05 prot_Q8N118 [extracellular] + pmet_HMR_0950 [cytosol] => 11,12-EET [cytosol] + H2O [cytosol] + NADP+ [cytosol]
   Genes: CYP4X1

576. (No23) (HMR_0950No23)
   2.1786e-05 prot_P98187 [extracellular] + pmet_HMR_0950 [cytosol] => 11,12-EET [cytosol] + H2O [cytosol] + NADP+ [cytosol]
   Genes: CYP4F8

577. (No24) (HMR_0950No24)
   1.177e-05 prot_P20813 [extracellular] + pmet_HMR_0950 [cytosol] => 11,12-EET [cytosol] + H2O [cytosol] + NADP+ [cytosol]
   Genes: CYP2B6

578. (No25) (HMR_0950No25)
   2.1786e-05 prot_P24903 [extracellular] + pmet_HMR_0950 [cytosol] => 11,12-EET [cytosol] + H2O [cytosol] + NADP+ [cytosol]
   Genes: CYP2F1

579. (No26) (HMR_0950No26)
   2.1786e-05 prot_Q16696 [extracellular] + pmet_HMR_0950 [cytosol] => 11,12-EET [cytosol] + H2O [cytosol] + NADP+ [cytosol]
   Genes: CYP2A13

580. (No27) (HMR_0950No27)
   2.1786e-05 prot_P20853 [extracellular] + pmet_HMR_0950 [cytosol] => 11,12-EET [cytosol] + H2O [cytosol] + NADP+ [cytosol]
   Genes: CYP2A7

581. (No28) (HMR_0950No28)
   1.177e-05 prot_P11509 [extracellular] + pmet_HMR_0950 [cytosol] => 11,12-EET [cytosol] + H2O [cytosol] + NADP+ [cytosol]
   Genes: CYP2A6

582. (arm) (arm_HMR_0951)
   arachidonate + FADH2 + O2 => pmet_HMR_0951  (cytosol)
   Genes: CYP3A43 or CYP2D6 or CYP3A5 or CYP2C18 or CYP2E1 or CYP2J2 or CYP19A1 or CYP1B1 or CYP2C9 or CYP2C8 or CYP1A1 or CYP1A2 or CYP4B1 or CYP2U1 or CYP3A4 or CYP3A7 or CYP2C19 or CYP2S1 or CYP4F11 or CYP4Z1 or CYP4F12 or CYP4X1 or CYP4F8 or CYP2B6 or CYP2F1 or CYP2A13 or CYP2A7 or CYP2A6 or CYP3A7-CYP3A51P

583. (No1) (HMR_0951No1)
   2.2694e-06 prot_Q9HB55 [extracellular] + pmet_HMR_0951 [cytosol] => 11,12-EET [cytosol] + FAD [cytosol] + H2O [cytosol]
   Genes: CYP3A43

584. (No2) (HMR_0951No2)
   2.2694e-06 prot_P10635 [extracellular] + pmet_HMR_0951 [cytosol] => 11,12-EET [cytosol] + FAD [cytosol] + H2O [cytosol]
   Genes: CYP2D6

585. (No3) (HMR_0951No3)
   2.2694e-06 prot_P20815 [extracellular] + pmet_HMR_0951 [cytosol] => 11,12-EET [cytosol] + FAD [cytosol] + H2O [cytosol]
   Genes: CYP3A5

586. (No4) (HMR_0951No4)
   2.2694e-06 prot_P33260 [extracellular] + pmet_HMR_0951 [cytosol] => 11,12-EET [cytosol] + FAD [cytosol] + H2O [cytosol]
   Genes: CYP2C18

587. (No5) (HMR_0951No5)
   1.7147e-05 prot_P05181 [extracellular] + pmet_HMR_0951 [cytosol] => 11,12-EET [cytosol] + FAD [cytosol] + H2O [cytosol]
   Genes: CYP2E1

588. (No6) (HMR_0951No6)
   2.2694e-06 prot_P51589 [extracellular] + pmet_HMR_0951 [cytosol] => 11,12-EET [cytosol] + FAD [cytosol] + H2O [cytosol]
   Genes: CYP2J2

589. (No7) (HMR_0951No7)
   5.3163e-06 prot_P11511 [extracellular] + pmet_HMR_0951 [cytosol] => 11,12-EET [cytosol] + FAD [cytosol] + H2O [cytosol]
   Genes: CYP19A1

590. (No8) (HMR_0951No8)
   2.2694e-06 prot_Q16678 [extracellular] + pmet_HMR_0951 [cytosol] => 11,12-EET [cytosol] + FAD [cytosol] + H2O [cytosol]
   Genes: CYP1B1

591. (No9) (HMR_0951No9)
   1.7147e-05 prot_P11712 [extracellular] + pmet_HMR_0951 [cytosol] => 11,12-EET [cytosol] + FAD [cytosol] + H2O [cytosol]
   Genes: CYP2C9

592. (No10) (HMR_0951No10)
   2.2694e-06 prot_P10632 [extracellular] + pmet_HMR_0951 [cytosol] => 11,12-EET [cytosol] + FAD [cytosol] + H2O [cytosol]
   Genes: CYP2C8

593. (No11) (HMR_0951No11)
   2.2694e-06 prot_P04798 [extracellular] + pmet_HMR_0951 [cytosol] => 11,12-EET [cytosol] + FAD [cytosol] + H2O [cytosol]
   Genes: CYP1A1

594. (No12) (HMR_0951No12)
   2.2694e-06 prot_P05177 [extracellular] + pmet_HMR_0951 [cytosol] => 11,12-EET [cytosol] + FAD [cytosol] + H2O [cytosol]
   Genes: CYP1A2

595. (No13) (HMR_0951No13)
   2.2694e-06 prot_P13584 [extracellular] + pmet_HMR_0951 [cytosol] => 11,12-EET [cytosol] + FAD [cytosol] + H2O [cytosol]
   Genes: CYP4B1

596. (No14) (HMR_0951No14)
   2.2694e-06 prot_Q7Z449 [extracellular] + pmet_HMR_0951 [cytosol] => 11,12-EET [cytosol] + FAD [cytosol] + H2O [cytosol]
   Genes: CYP2U1

597. (No15) (HMR_0951No15)
   0.0022222 prot_P08684 [extracellular] + pmet_HMR_0951 [cytosol] => 11,12-EET [cytosol] + FAD [cytosol] + H2O [cytosol]
   Genes: CYP3A4

598. (No16) (HMR_0951No16)
   2.2694e-06 prot_P24462 [extracellular] + pmet_HMR_0951 [cytosol] => 11,12-EET [cytosol] + FAD [cytosol] + H2O [cytosol]
   Genes: CYP3A7

599. (No17) (HMR_0951No17)
   1.7147e-05 prot_P33261 [extracellular] + pmet_HMR_0951 [cytosol] => 11,12-EET [cytosol] + FAD [cytosol] + H2O [cytosol]
   Genes: CYP2C19

600. (No18) (HMR_0951No18)
   2.2694e-06 prot_Q96SQ9 [extracellular] + pmet_HMR_0951 [cytosol] => 11,12-EET [cytosol] + FAD [cytosol] + H2O [cytosol]
   Genes: CYP2S1

601. (No19) (HMR_0951No19)
   0.0006065 prot_Q9HBI6 [extracellular] + pmet_HMR_0951 [cytosol] => 11,12-EET [cytosol] + FAD [cytosol] + H2O [cytosol]
   Genes: CYP4F11

602. (No20) (HMR_0951No20)
   2.2694e-06 prot_Q86W10 [extracellular] + pmet_HMR_0951 [cytosol] => 11,12-EET [cytosol] + FAD [cytosol] + H2O [cytosol]
   Genes: CYP4Z1

603. (No21) (HMR_0951No21)
   2.2694e-06 prot_Q9HCS2 [extracellular] + pmet_HMR_0951 [cytosol] => 11,12-EET [cytosol] + FAD [cytosol] + H2O [cytosol]
   Genes: CYP4F12

604. (No22) (HMR_0951No22)
   2.2694e-06 prot_Q8N118 [extracellular] + pmet_HMR_0951 [cytosol] => 11,12-EET [cytosol] + FAD [cytosol] + H2O [cytosol]
   Genes: CYP4X1

605. (No23) (HMR_0951No23)
   2.2694e-06 prot_P98187 [extracellular] + pmet_HMR_0951 [cytosol] => 11,12-EET [cytosol] + FAD [cytosol] + H2O [cytosol]
   Genes: CYP4F8

606. (No24) (HMR_0951No24)
   1.7147e-05 prot_P20813 [extracellular] + pmet_HMR_0951 [cytosol] => 11,12-EET [cytosol] + FAD [cytosol] + H2O [cytosol]
   Genes: CYP2B6

607. (No25) (HMR_0951No25)
   2.2694e-06 prot_P24903 [extracellular] + pmet_HMR_0951 [cytosol] => 11,12-EET [cytosol] + FAD [cytosol] + H2O [cytosol]
   Genes: CYP2F1

608. (No26) (HMR_0951No26)
   2.2694e-06 prot_Q16696 [extracellular] + pmet_HMR_0951 [cytosol] => 11,12-EET [cytosol] + FAD [cytosol] + H2O [cytosol]
   Genes: CYP2A13

609. (No27) (HMR_0951No27)
   2.2694e-06 prot_P20853 [extracellular] + pmet_HMR_0951 [cytosol] => 11,12-EET [cytosol] + FAD [cytosol] + H2O [cytosol]
   Genes: CYP2A7

610. (No28) (HMR_0951No28)
   1.7147e-05 prot_P11509 [extracellular] + pmet_HMR_0951 [cytosol] => 11,12-EET [cytosol] + FAD [cytosol] + H2O [cytosol]
   Genes: CYP2A6

611. (arm) (arm_HMR_0954)
   arachidonate + H+ + NADPH + O2 => pmet_HMR_0954  (cytosol)
   Genes: CYP3A43 or CYP2D6 or CYP3A5 or CYP2C18 or CYP2E1 or CYP2J2 or CYP19A1 or CYP1B1 or CYP2C9 or CYP2C8 or CYP1A1 or CYP1A2 or CYP4B1 or CYP2U1 or CYP3A4 or CYP3A7 or CYP2C19 or CYP2S1 or CYP4F11 or CYP4Z1 or CYP4F12 or CYP4X1 or CYP4F8 or CYP2B6 or CYP2F1 or CYP2A13 or CYP2A7 or CYP2A6

612. (No1) (HMR_0954No1)
   2.1786e-05 prot_Q9HB55 [extracellular] + pmet_HMR_0954 [cytosol] => 14,15-EET [cytosol] + H2O [cytosol] + NADP+ [cytosol]
   Genes: CYP3A43

613. (arm) (arm_HMR_0957)
   14,15-EET + H2O => pmet_HMR_0957  (cytosol)
   Genes: EPHX2 or EPHX1

614. (No1) (HMR_0957No1)
   5.5556e-05 prot_P34913 [extracellular] + pmet_HMR_0957 [cytosol] => 14,15-DHET [cytosol]
   Genes: EPHX2

615. (No2) (HMR_0957No2)
   0.00020745 prot_P07099 [extracellular] + pmet_HMR_0957 [cytosol] => 14,15-DHET [cytosol]
   Genes: EPHX1

616. (arm) (arm_HMR_1068)
   14,15-EET + ATP + CoA + 2 H2O + NAD+ + O2 => pmet_HMR_1068  (cytosol)
   Genes: ACAA1 or HSD17B10 or HADHA or ACOX3 or ACOT7 or ACOT8 or ACOT2 or ECHS1 or SLC27A1 or HSD17B4 or BAAT or HADHB or HADH or SLC27A2 or SLC27A3 or AASDH or ACOX1 or ACSF2 or SLC27A4 or ACAA2 or ACSF3 or ACOT4 or ACOT1 or AMACR

617. (No1) (HMR_1068No1)
   1.8769e-05 prot_P09110 [extracellular] + pmet_HMR_1068 [cytosol] => 12,13-epoxy-(6Z,9Z)-octadecadienoic acid [cytosol] + acetyl-CoA [cytosol] + AMP [cytosol] + H2O2 [cytosol] + NADH [cytosol] + PPi [cytosol]
   Genes: ACAA1

618. (arm) (arm_HMR_1069)
   12,13-epoxy-(6Z,9Z)-octadecadienoic acid + ATP + CoA + 2 H2O + NAD+ + O2 => pmet_HMR_1069  (cytosol)
   Genes: ACAA1 or HSD17B10 or HADHA or ACOX3 or ACOT7 or ACOT8 or ACOT2 or ECHS1 or SLC27A1 or HSD17B4 or BAAT or HADHB or HADH or SLC27A2 or SLC27A3 or AASDH or ACOX1 or ACSF2 or SLC27A4 or ACAA2 or ACSF3 or ACOT4 or ACOT1 or AMACR

619. (No1) (HMR_1069No1)
   1.8769e-05 prot_P09110 [extracellular] + pmet_HMR_1069 [cytosol] => 10,11-epoxy-(4Z,7Z)-hexadecadienoic acid [cytosol] + acetyl-CoA [cytosol] + AMP [cytosol] + 2 H+ [cytosol] + H2O2 [cytosol] + NADH [cytosol] + PPi [cytosol]
   Genes: ACAA1

620. (arm) (arm_HMR_1070)
   10,11-epoxy-(4Z,7Z)-hexadecadienoic acid + ATP + CoA + H+ + 2 H2O + NAD+ + O2 => pmet_HMR_1070  (cytosol)
   Genes: ACAA1 or HSD17B10 or HADHA or ACOX3 or ACOT7 or ACOT8 or ACOT2 or ECHS1 or SLC27A1 or HSD17B4 or BAAT or HADHB or HADH or SLC27A2 or SLC27A3 or AASDH or ACOX1 or ACSF2 or SLC27A4 or ACAA2 or ACSF3 or ACOT4 or ACOT1 or AMACR

621. (No1) (HMR_1070No1)
   1.8769e-05 prot_P09110 [extracellular] + pmet_HMR_1070 [cytosol] => 8,9-epoxy-(5Z)-tetradecenoic acid [cytosol] + acetyl-CoA [cytosol] + AMP [cytosol] + H2O2 [cytosol] + NADH [cytosol] + PPi [cytosol]
   Genes: ACAA1

622. (No2) (HMR_1070No2)
   1.5288e-07 prot_Q99714 [extracellular] + pmet_HMR_1070 [cytosol] => 8,9-epoxy-(5Z)-tetradecenoic acid [cytosol] + acetyl-CoA [cytosol] + AMP [cytosol] + H2O2 [cytosol] + NADH [cytosol] + PPi [cytosol]
   Genes: HSD17B10

623. (No3) (HMR_1070No3)
   2.3837e-06 prot_P40939 [extracellular] + pmet_HMR_1070 [cytosol] => 8,9-epoxy-(5Z)-tetradecenoic acid [cytosol] + acetyl-CoA [cytosol] + AMP [cytosol] + H2O2 [cytosol] + NADH [cytosol] + PPi [cytosol]
   Genes: HADHA

624. (No4) (HMR_1070No4)
   12.8601 prot_O15254 [extracellular] + pmet_HMR_1070 [cytosol] => 8,9-epoxy-(5Z)-tetradecenoic acid [cytosol] + acetyl-CoA [cytosol] + AMP [cytosol] + H2O2 [cytosol] + NADH [cytosol] + PPi [cytosol]
   Genes: ACOX3

625. (No5) (HMR_1070No5)
   8.4175e-07 prot_O00154 [extracellular] + pmet_HMR_1070 [cytosol] => 8,9-epoxy-(5Z)-tetradecenoic acid [cytosol] + acetyl-CoA [cytosol] + AMP [cytosol] + H2O2 [cytosol] + NADH [cytosol] + PPi [cytosol]
   Genes: ACOT7

626. (No6) (HMR_1070No6)
   1.5964e-07 prot_O14734 [extracellular] + pmet_HMR_1070 [cytosol] => 8,9-epoxy-(5Z)-tetradecenoic acid [cytosol] + acetyl-CoA [cytosol] + AMP [cytosol] + H2O2 [cytosol] + NADH [cytosol] + PPi [cytosol]
   Genes: ACOT8

627. (No7) (HMR_1070No7)
   8.4175e-07 prot_P49753 [extracellular] + pmet_HMR_1070 [cytosol] => 8,9-epoxy-(5Z)-tetradecenoic acid [cytosol] + acetyl-CoA [cytosol] + AMP [cytosol] + H2O2 [cytosol] + NADH [cytosol] + PPi [cytosol]
   Genes: ACOT2

628. (No8) (HMR_1070No8)
   4.9017e-08 prot_P30084 [extracellular] + pmet_HMR_1070 [cytosol] => 8,9-epoxy-(5Z)-tetradecenoic acid [cytosol] + acetyl-CoA [cytosol] + AMP [cytosol] + H2O2 [cytosol] + NADH [cytosol] + PPi [cytosol]
   Genes: ECHS1

629. (No9) (HMR_1070No9)
   4.6296e-05 prot_Q6PCB7 [extracellular] + pmet_HMR_1070 [cytosol] => 8,9-epoxy-(5Z)-tetradecenoic acid [cytosol] + acetyl-CoA [cytosol] + AMP [cytosol] + H2O2 [cytosol] + NADH [cytosol] + PPi [cytosol]
   Genes: SLC27A1

630. (No10) (HMR_1070No10)
   1.4172e-06 prot_P51659 [extracellular] + pmet_HMR_1070 [cytosol] => 8,9-epoxy-(5Z)-tetradecenoic acid [cytosol] + acetyl-CoA [cytosol] + AMP [cytosol] + H2O2 [cytosol] + NADH [cytosol] + PPi [cytosol]
   Genes: HSD17B4

631. (No11) (HMR_1070No11)
   8.4175e-07 prot_Q14032 [extracellular] + pmet_HMR_1070 [cytosol] => 8,9-epoxy-(5Z)-tetradecenoic acid [cytosol] + acetyl-CoA [cytosol] + AMP [cytosol] + H2O2 [cytosol] + NADH [cytosol] + PPi [cytosol]
   Genes: BAAT

632. (No12) (HMR_1070No12)
   1.8769e-05 prot_P55084 [extracellular] + pmet_HMR_1070 [cytosol] => 8,9-epoxy-(5Z)-tetradecenoic acid [cytosol] + acetyl-CoA [cytosol] + AMP [cytosol] + H2O2 [cytosol] + NADH [cytosol] + PPi [cytosol]
   Genes: HADHB

633. (No13) (HMR_1070No13)
   1.5288e-07 prot_Q16836 [extracellular] + pmet_HMR_1070 [cytosol] => 8,9-epoxy-(5Z)-tetradecenoic acid [cytosol] + acetyl-CoA [cytosol] + AMP [cytosol] + H2O2 [cytosol] + NADH [cytosol] + PPi [cytosol]
   Genes: HADH

634. (No14) (HMR_1070No14)
   0.0095785 prot_O14975 [extracellular] + pmet_HMR_1070 [cytosol] => 8,9-epoxy-(5Z)-tetradecenoic acid [cytosol] + acetyl-CoA [cytosol] + AMP [cytosol] + H2O2 [cytosol] + NADH [cytosol] + PPi [cytosol]
   Genes: SLC27A2

635. (No15) (HMR_1070No15)
   4.6296e-05 prot_Q5K4L6 [extracellular] + pmet_HMR_1070 [cytosol] => 8,9-epoxy-(5Z)-tetradecenoic acid [cytosol] + acetyl-CoA [cytosol] + AMP [cytosol] + H2O2 [cytosol] + NADH [cytosol] + PPi [cytosol]
   Genes: SLC27A3

636. (No16) (HMR_1070No16)
   4.6296e-05 prot_Q4L235 [extracellular] + pmet_HMR_1070 [cytosol] => 8,9-epoxy-(5Z)-tetradecenoic acid [cytosol] + acetyl-CoA [cytosol] + AMP [cytosol] + H2O2 [cytosol] + NADH [cytosol] + PPi [cytosol]
   Genes: AASDH

637. (No17) (HMR_1070No17)
   12.8601 prot_Q15067 [extracellular] + pmet_HMR_1070 [cytosol] => 8,9-epoxy-(5Z)-tetradecenoic acid [cytosol] + acetyl-CoA [cytosol] + AMP [cytosol] + H2O2 [cytosol] + NADH [cytosol] + PPi [cytosol]
   Genes: ACOX1

638. (No18) (HMR_1070No18)
   4.6296e-05 prot_Q96CM8 [extracellular] + pmet_HMR_1070 [cytosol] => 8,9-epoxy-(5Z)-tetradecenoic acid [cytosol] + acetyl-CoA [cytosol] + AMP [cytosol] + H2O2 [cytosol] + NADH [cytosol] + PPi [cytosol]
   Genes: ACSF2

639. (No19) (HMR_1070No19)
   4.6296e-05 prot_Q6P1M0 [extracellular] + pmet_HMR_1070 [cytosol] => 8,9-epoxy-(5Z)-tetradecenoic acid [cytosol] + acetyl-CoA [cytosol] + AMP [cytosol] + H2O2 [cytosol] + NADH [cytosol] + PPi [cytosol]
   Genes: SLC27A4

640. (No20) (HMR_1070No20)
   1.8769e-05 prot_P42765 [extracellular] + pmet_HMR_1070 [cytosol] => 8,9-epoxy-(5Z)-tetradecenoic acid [cytosol] + acetyl-CoA [cytosol] + AMP [cytosol] + H2O2 [cytosol] + NADH [cytosol] + PPi [cytosol]
   Genes: ACAA2

641. (No21) (HMR_1070No21)
   4.6296e-05 prot_Q4G176 [extracellular] + pmet_HMR_1070 [cytosol] => 8,9-epoxy-(5Z)-tetradecenoic acid [cytosol] + acetyl-CoA [cytosol] + AMP [cytosol] + H2O2 [cytosol] + NADH [cytosol] + PPi [cytosol]
   Genes: ACSF3

642. (No22) (HMR_1070No22)
   8.4175e-07 prot_Q8N9L9 [extracellular] + pmet_HMR_1070 [cytosol] => 8,9-epoxy-(5Z)-tetradecenoic acid [cytosol] + acetyl-CoA [cytosol] + AMP [cytosol] + H2O2 [cytosol] + NADH [cytosol] + PPi [cytosol]
   Genes: ACOT4

643. (No23) (HMR_1070No23)
   8.4175e-07 prot_Q86TX2 [extracellular] + pmet_HMR_1070 [cytosol] => 8,9-epoxy-(5Z)-tetradecenoic acid [cytosol] + acetyl-CoA [cytosol] + AMP [cytosol] + H2O2 [cytosol] + NADH [cytosol] + PPi [cytosol]
   Genes: ACOT1

644. (No24) (HMR_1070No24)
   4.5612e-06 prot_Q9UHK6 [extracellular] + pmet_HMR_1070 [cytosol] => 8,9-epoxy-(5Z)-tetradecenoic acid [cytosol] + acetyl-CoA [cytosol] + AMP [cytosol] + H2O2 [cytosol] + NADH [cytosol] + PPi [cytosol]
   Genes: AMACR

645. (No2) (HMR_1069No2)
   1.5288e-07 prot_Q99714 [extracellular] + pmet_HMR_1069 [cytosol] => 10,11-epoxy-(4Z,7Z)-hexadecadienoic acid [cytosol] + acetyl-CoA [cytosol] + AMP [cytosol] + 2 H+ [cytosol] + H2O2 [cytosol] + NADH [cytosol] + PPi [cytosol]
   Genes: HSD17B10

646. (No3) (HMR_1069No3)
   2.3837e-06 prot_P40939 [extracellular] + pmet_HMR_1069 [cytosol] => 10,11-epoxy-(4Z,7Z)-hexadecadienoic acid [cytosol] + acetyl-CoA [cytosol] + AMP [cytosol] + 2 H+ [cytosol] + H2O2 [cytosol] + NADH [cytosol] + PPi [cytosol]
   Genes: HADHA

647. (No4) (HMR_1069No4)
   12.8601 prot_O15254 [extracellular] + pmet_HMR_1069 [cytosol] => 10,11-epoxy-(4Z,7Z)-hexadecadienoic acid [cytosol] + acetyl-CoA [cytosol] + AMP [cytosol] + 2 H+ [cytosol] + H2O2 [cytosol] + NADH [cytosol] + PPi [cytosol]
   Genes: ACOX3

648. (No5) (HMR_1069No5)
   8.4175e-07 prot_O00154 [extracellular] + pmet_HMR_1069 [cytosol] => 10,11-epoxy-(4Z,7Z)-hexadecadienoic acid [cytosol] + acetyl-CoA [cytosol] + AMP [cytosol] + 2 H+ [cytosol] + H2O2 [cytosol] + NADH [cytosol] + PPi [cytosol]
   Genes: ACOT7

649. (No6) (HMR_1069No6)
   1.5964e-07 prot_O14734 [extracellular] + pmet_HMR_1069 [cytosol] => 10,11-epoxy-(4Z,7Z)-hexadecadienoic acid [cytosol] + acetyl-CoA [cytosol] + AMP [cytosol] + 2 H+ [cytosol] + H2O2 [cytosol] + NADH [cytosol] + PPi [cytosol]
   Genes: ACOT8

650. (No7) (HMR_1069No7)
   8.4175e-07 prot_P49753 [extracellular] + pmet_HMR_1069 [cytosol] => 10,11-epoxy-(4Z,7Z)-hexadecadienoic acid [cytosol] + acetyl-CoA [cytosol] + AMP [cytosol] + 2 H+ [cytosol] + H2O2 [cytosol] + NADH [cytosol] + PPi [cytosol]
   Genes: ACOT2

651. (No8) (HMR_1069No8)
   4.9017e-08 prot_P30084 [extracellular] + pmet_HMR_1069 [cytosol] => 10,11-epoxy-(4Z,7Z)-hexadecadienoic acid [cytosol] + acetyl-CoA [cytosol] + AMP [cytosol] + 2 H+ [cytosol] + H2O2 [cytosol] + NADH [cytosol] + PPi [cytosol]
   Genes: ECHS1

652. (No9) (HMR_1069No9)
   4.6296e-05 prot_Q6PCB7 [extracellular] + pmet_HMR_1069 [cytosol] => 10,11-epoxy-(4Z,7Z)-hexadecadienoic acid [cytosol] + acetyl-CoA [cytosol] + AMP [cytosol] + 2 H+ [cytosol] + H2O2 [cytosol] + NADH [cytosol] + PPi [cytosol]
   Genes: SLC27A1

653. (No10) (HMR_1069No10)
   1.4172e-06 prot_P51659 [extracellular] + pmet_HMR_1069 [cytosol] => 10,11-epoxy-(4Z,7Z)-hexadecadienoic acid [cytosol] + acetyl-CoA [cytosol] + AMP [cytosol] + 2 H+ [cytosol] + H2O2 [cytosol] + NADH [cytosol] + PPi [cytosol]
   Genes: HSD17B4

654. (No11) (HMR_1069No11)
   8.4175e-07 prot_Q14032 [extracellular] + pmet_HMR_1069 [cytosol] => 10,11-epoxy-(4Z,7Z)-hexadecadienoic acid [cytosol] + acetyl-CoA [cytosol] + AMP [cytosol] + 2 H+ [cytosol] + H2O2 [cytosol] + NADH [cytosol] + PPi [cytosol]
   Genes: BAAT

655. (No12) (HMR_1069No12)
   1.8769e-05 prot_P55084 [extracellular] + pmet_HMR_1069 [cytosol] => 10,11-epoxy-(4Z,7Z)-hexadecadienoic acid [cytosol] + acetyl-CoA [cytosol] + AMP [cytosol] + 2 H+ [cytosol] + H2O2 [cytosol] + NADH [cytosol] + PPi [cytosol]
   Genes: HADHB

656. (No13) (HMR_1069No13)
   1.5288e-07 prot_Q16836 [extracellular] + pmet_HMR_1069 [cytosol] => 10,11-epoxy-(4Z,7Z)-hexadecadienoic acid [cytosol] + acetyl-CoA [cytosol] + AMP [cytosol] + 2 H+ [cytosol] + H2O2 [cytosol] + NADH [cytosol] + PPi [cytosol]
   Genes: HADH

657. (No14) (HMR_1069No14)
   0.0095785 prot_O14975 [extracellular] + pmet_HMR_1069 [cytosol] => 10,11-epoxy-(4Z,7Z)-hexadecadienoic acid [cytosol] + acetyl-CoA [cytosol] + AMP [cytosol] + 2 H+ [cytosol] + H2O2 [cytosol] + NADH [cytosol] + PPi [cytosol]
   Genes: SLC27A2

658. (No15) (HMR_1069No15)
   4.6296e-05 prot_Q5K4L6 [extracellular] + pmet_HMR_1069 [cytosol] => 10,11-epoxy-(4Z,7Z)-hexadecadienoic acid [cytosol] + acetyl-CoA [cytosol] + AMP [cytosol] + 2 H+ [cytosol] + H2O2 [cytosol] + NADH [cytosol] + PPi [cytosol]
   Genes: SLC27A3

659. (No16) (HMR_1069No16)
   4.6296e-05 prot_Q4L235 [extracellular] + pmet_HMR_1069 [cytosol] => 10,11-epoxy-(4Z,7Z)-hexadecadienoic acid [cytosol] + acetyl-CoA [cytosol] + AMP [cytosol] + 2 H+ [cytosol] + H2O2 [cytosol] + NADH [cytosol] + PPi [cytosol]
   Genes: AASDH

660. (No17) (HMR_1069No17)
   12.8601 prot_Q15067 [extracellular] + pmet_HMR_1069 [cytosol] => 10,11-epoxy-(4Z,7Z)-hexadecadienoic acid [cytosol] + acetyl-CoA [cytosol] + AMP [cytosol] + 2 H+ [cytosol] + H2O2 [cytosol] + NADH [cytosol] + PPi [cytosol]
   Genes: ACOX1

661. (No18) (HMR_1069No18)
   4.6296e-05 prot_Q96CM8 [extracellular] + pmet_HMR_1069 [cytosol] => 10,11-epoxy-(4Z,7Z)-hexadecadienoic acid [cytosol] + acetyl-CoA [cytosol] + AMP [cytosol] + 2 H+ [cytosol] + H2O2 [cytosol] + NADH [cytosol] + PPi [cytosol]
   Genes: ACSF2

662. (No19) (HMR_1069No19)
   4.6296e-05 prot_Q6P1M0 [extracellular] + pmet_HMR_1069 [cytosol] => 10,11-epoxy-(4Z,7Z)-hexadecadienoic acid [cytosol] + acetyl-CoA [cytosol] + AMP [cytosol] + 2 H+ [cytosol] + H2O2 [cytosol] + NADH [cytosol] + PPi [cytosol]
   Genes: SLC27A4

663. (No20) (HMR_1069No20)
   1.8769e-05 prot_P42765 [extracellular] + pmet_HMR_1069 [cytosol] => 10,11-epoxy-(4Z,7Z)-hexadecadienoic acid [cytosol] + acetyl-CoA [cytosol] + AMP [cytosol] + 2 H+ [cytosol] + H2O2 [cytosol] + NADH [cytosol] + PPi [cytosol]
   Genes: ACAA2

664. (No21) (HMR_1069No21)
   4.6296e-05 prot_Q4G176 [extracellular] + pmet_HMR_1069 [cytosol] => 10,11-epoxy-(4Z,7Z)-hexadecadienoic acid [cytosol] + acetyl-CoA [cytosol] + AMP [cytosol] + 2 H+ [cytosol] + H2O2 [cytosol] + NADH [cytosol] + PPi [cytosol]
   Genes: ACSF3

665. (No22) (HMR_1069No22)
   8.4175e-07 prot_Q8N9L9 [extracellular] + pmet_HMR_1069 [cytosol] => 10,11-epoxy-(4Z,7Z)-hexadecadienoic acid [cytosol] + acetyl-CoA [cytosol] + AMP [cytosol] + 2 H+ [cytosol] + H2O2 [cytosol] + NADH [cytosol] + PPi [cytosol]
   Genes: ACOT4

666. (No23) (HMR_1069No23)
   8.4175e-07 prot_Q86TX2 [extracellular] + pmet_HMR_1069 [cytosol] => 10,11-epoxy-(4Z,7Z)-hexadecadienoic acid [cytosol] + acetyl-CoA [cytosol] + AMP [cytosol] + 2 H+ [cytosol] + H2O2 [cytosol] + NADH [cytosol] + PPi [cytosol]
   Genes: ACOT1

667. (No24) (HMR_1069No24)
   4.5612e-06 prot_Q9UHK6 [extracellular] + pmet_HMR_1069 [cytosol] => 10,11-epoxy-(4Z,7Z)-hexadecadienoic acid [cytosol] + acetyl-CoA [cytosol] + AMP [cytosol] + 2 H+ [cytosol] + H2O2 [cytosol] + NADH [cytosol] + PPi [cytosol]
   Genes: AMACR

668. (No2) (HMR_1068No2)
   1.5288e-07 prot_Q99714 [extracellular] + pmet_HMR_1068 [cytosol] => 12,13-epoxy-(6Z,9Z)-octadecadienoic acid [cytosol] + acetyl-CoA [cytosol] + AMP [cytosol] + H2O2 [cytosol] + NADH [cytosol] + PPi [cytosol]
   Genes: HSD17B10

669. (No3) (HMR_1068No3)
   2.3837e-06 prot_P40939 [extracellular] + pmet_HMR_1068 [cytosol] => 12,13-epoxy-(6Z,9Z)-octadecadienoic acid [cytosol] + acetyl-CoA [cytosol] + AMP [cytosol] + H2O2 [cytosol] + NADH [cytosol] + PPi [cytosol]
   Genes: HADHA

670. (No4) (HMR_1068No4)
   12.8601 prot_O15254 [extracellular] + pmet_HMR_1068 [cytosol] => 12,13-epoxy-(6Z,9Z)-octadecadienoic acid [cytosol] + acetyl-CoA [cytosol] + AMP [cytosol] + H2O2 [cytosol] + NADH [cytosol] + PPi [cytosol]
   Genes: ACOX3

671. (No5) (HMR_1068No5)
   8.4175e-07 prot_O00154 [extracellular] + pmet_HMR_1068 [cytosol] => 12,13-epoxy-(6Z,9Z)-octadecadienoic acid [cytosol] + acetyl-CoA [cytosol] + AMP [cytosol] + H2O2 [cytosol] + NADH [cytosol] + PPi [cytosol]
   Genes: ACOT7

672. (No6) (HMR_1068No6)
   1.5964e-07 prot_O14734 [extracellular] + pmet_HMR_1068 [cytosol] => 12,13-epoxy-(6Z,9Z)-octadecadienoic acid [cytosol] + acetyl-CoA [cytosol] + AMP [cytosol] + H2O2 [cytosol] + NADH [cytosol] + PPi [cytosol]
   Genes: ACOT8

673. (No7) (HMR_1068No7)
   8.4175e-07 prot_P49753 [extracellular] + pmet_HMR_1068 [cytosol] => 12,13-epoxy-(6Z,9Z)-octadecadienoic acid [cytosol] + acetyl-CoA [cytosol] + AMP [cytosol] + H2O2 [cytosol] + NADH [cytosol] + PPi [cytosol]
   Genes: ACOT2

674. (No8) (HMR_1068No8)
   4.9017e-08 prot_P30084 [extracellular] + pmet_HMR_1068 [cytosol] => 12,13-epoxy-(6Z,9Z)-octadecadienoic acid [cytosol] + acetyl-CoA [cytosol] + AMP [cytosol] + H2O2 [cytosol] + NADH [cytosol] + PPi [cytosol]
   Genes: ECHS1

675. (No9) (HMR_1068No9)
   4.6296e-05 prot_Q6PCB7 [extracellular] + pmet_HMR_1068 [cytosol] => 12,13-epoxy-(6Z,9Z)-octadecadienoic acid [cytosol] + acetyl-CoA [cytosol] + AMP [cytosol] + H2O2 [cytosol] + NADH [cytosol] + PPi [cytosol]
   Genes: SLC27A1

676. (No10) (HMR_1068No10)
   1.4172e-06 prot_P51659 [extracellular] + pmet_HMR_1068 [cytosol] => 12,13-epoxy-(6Z,9Z)-octadecadienoic acid [cytosol] + acetyl-CoA [cytosol] + AMP [cytosol] + H2O2 [cytosol] + NADH [cytosol] + PPi [cytosol]
   Genes: HSD17B4

677. (No11) (HMR_1068No11)
   8.4175e-07 prot_Q14032 [extracellular] + pmet_HMR_1068 [cytosol] => 12,13-epoxy-(6Z,9Z)-octadecadienoic acid [cytosol] + acetyl-CoA [cytosol] + AMP [cytosol] + H2O2 [cytosol] + NADH [cytosol] + PPi [cytosol]
   Genes: BAAT

678. (No12) (HMR_1068No12)
   1.8769e-05 prot_P55084 [extracellular] + pmet_HMR_1068 [cytosol] => 12,13-epoxy-(6Z,9Z)-octadecadienoic acid [cytosol] + acetyl-CoA [cytosol] + AMP [cytosol] + H2O2 [cytosol] + NADH [cytosol] + PPi [cytosol]
   Genes: HADHB

679. (No13) (HMR_1068No13)
   1.5288e-07 prot_Q16836 [extracellular] + pmet_HMR_1068 [cytosol] => 12,13-epoxy-(6Z,9Z)-octadecadienoic acid [cytosol] + acetyl-CoA [cytosol] + AMP [cytosol] + H2O2 [cytosol] + NADH [cytosol] + PPi [cytosol]
   Genes: HADH

680. (No14) (HMR_1068No14)
   0.0095785 prot_O14975 [extracellular] + pmet_HMR_1068 [cytosol] => 12,13-epoxy-(6Z,9Z)-octadecadienoic acid [cytosol] + acetyl-CoA [cytosol] + AMP [cytosol] + H2O2 [cytosol] + NADH [cytosol] + PPi [cytosol]
   Genes: SLC27A2

681. (No15) (HMR_1068No15)
   4.6296e-05 prot_Q5K4L6 [extracellular] + pmet_HMR_1068 [cytosol] => 12,13-epoxy-(6Z,9Z)-octadecadienoic acid [cytosol] + acetyl-CoA [cytosol] + AMP [cytosol] + H2O2 [cytosol] + NADH [cytosol] + PPi [cytosol]
   Genes: SLC27A3

682. (No16) (HMR_1068No16)
   4.6296e-05 prot_Q4L235 [extracellular] + pmet_HMR_1068 [cytosol] => 12,13-epoxy-(6Z,9Z)-octadecadienoic acid [cytosol] + acetyl-CoA [cytosol] + AMP [cytosol] + H2O2 [cytosol] + NADH [cytosol] + PPi [cytosol]
   Genes: AASDH

683. (No17) (HMR_1068No17)
   12.8601 prot_Q15067 [extracellular] + pmet_HMR_1068 [cytosol] => 12,13-epoxy-(6Z,9Z)-octadecadienoic acid [cytosol] + acetyl-CoA [cytosol] + AMP [cytosol] + H2O2 [cytosol] + NADH [cytosol] + PPi [cytosol]
   Genes: ACOX1

684. (No18) (HMR_1068No18)
   4.6296e-05 prot_Q96CM8 [extracellular] + pmet_HMR_1068 [cytosol] => 12,13-epoxy-(6Z,9Z)-octadecadienoic acid [cytosol] + acetyl-CoA [cytosol] + AMP [cytosol] + H2O2 [cytosol] + NADH [cytosol] + PPi [cytosol]
   Genes: ACSF2

685. (No19) (HMR_1068No19)
   4.6296e-05 prot_Q6P1M0 [extracellular] + pmet_HMR_1068 [cytosol] => 12,13-epoxy-(6Z,9Z)-octadecadienoic acid [cytosol] + acetyl-CoA [cytosol] + AMP [cytosol] + H2O2 [cytosol] + NADH [cytosol] + PPi [cytosol]
   Genes: SLC27A4

686. (No20) (HMR_1068No20)
   1.8769e-05 prot_P42765 [extracellular] + pmet_HMR_1068 [cytosol] => 12,13-epoxy-(6Z,9Z)-octadecadienoic acid [cytosol] + acetyl-CoA [cytosol] + AMP [cytosol] + H2O2 [cytosol] + NADH [cytosol] + PPi [cytosol]
   Genes: ACAA2

687. (No21) (HMR_1068No21)
   4.6296e-05 prot_Q4G176 [extracellular] + pmet_HMR_1068 [cytosol] => 12,13-epoxy-(6Z,9Z)-octadecadienoic acid [cytosol] + acetyl-CoA [cytosol] + AMP [cytosol] + H2O2 [cytosol] + NADH [cytosol] + PPi [cytosol]
   Genes: ACSF3

688. (No22) (HMR_1068No22)
   8.4175e-07 prot_Q8N9L9 [extracellular] + pmet_HMR_1068 [cytosol] => 12,13-epoxy-(6Z,9Z)-octadecadienoic acid [cytosol] + acetyl-CoA [cytosol] + AMP [cytosol] + H2O2 [cytosol] + NADH [cytosol] + PPi [cytosol]
   Genes: ACOT4

689. (No23) (HMR_1068No23)
   8.4175e-07 prot_Q86TX2 [extracellular] + pmet_HMR_1068 [cytosol] => 12,13-epoxy-(6Z,9Z)-octadecadienoic acid [cytosol] + acetyl-CoA [cytosol] + AMP [cytosol] + H2O2 [cytosol] + NADH [cytosol] + PPi [cytosol]
   Genes: ACOT1

690. (No24) (HMR_1068No24)
   4.5612e-06 prot_Q9UHK6 [extracellular] + pmet_HMR_1068 [cytosol] => 12,13-epoxy-(6Z,9Z)-octadecadienoic acid [cytosol] + acetyl-CoA [cytosol] + AMP [cytosol] + H2O2 [cytosol] + NADH [cytosol] + PPi [cytosol]
   Genes: AMACR

691. (No2) (HMR_0954No2)
   2.1786e-05 prot_P10635 [extracellular] + pmet_HMR_0954 [cytosol] => 14,15-EET [cytosol] + H2O [cytosol] + NADP+ [cytosol]
   Genes: CYP2D6

692. (No3) (HMR_0954No3)
   2.1786e-05 prot_P20815 [extracellular] + pmet_HMR_0954 [cytosol] => 14,15-EET [cytosol] + H2O [cytosol] + NADP+ [cytosol]
   Genes: CYP3A5

693. (No4) (HMR_0954No4)
   2.1786e-05 prot_P33260 [extracellular] + pmet_HMR_0954 [cytosol] => 14,15-EET [cytosol] + H2O [cytosol] + NADP+ [cytosol]
   Genes: CYP2C18

694. (No5) (HMR_0954No5)
   1.177e-05 prot_P05181 [extracellular] + pmet_HMR_0954 [cytosol] => 14,15-EET [cytosol] + H2O [cytosol] + NADP+ [cytosol]
   Genes: CYP2E1

695. (No6) (HMR_0954No6)
   2.1786e-05 prot_P51589 [extracellular] + pmet_HMR_0954 [cytosol] => 14,15-EET [cytosol] + H2O [cytosol] + NADP+ [cytosol]
   Genes: CYP2J2

696. (No7) (HMR_0954No7)
   5.3163e-06 prot_P11511 [extracellular] + pmet_HMR_0954 [cytosol] => 14,15-EET [cytosol] + H2O [cytosol] + NADP+ [cytosol]
   Genes: CYP19A1

697. (No8) (HMR_0954No8)
   2.1786e-05 prot_Q16678 [extracellular] + pmet_HMR_0954 [cytosol] => 14,15-EET [cytosol] + H2O [cytosol] + NADP+ [cytosol]
   Genes: CYP1B1

698. (No9) (HMR_0954No9)
   1.177e-05 prot_P11712 [extracellular] + pmet_HMR_0954 [cytosol] => 14,15-EET [cytosol] + H2O [cytosol] + NADP+ [cytosol]
   Genes: CYP2C9

699. (No10) (HMR_0954No10)
   2.1786e-05 prot_P10632 [extracellular] + pmet_HMR_0954 [cytosol] => 14,15-EET [cytosol] + H2O [cytosol] + NADP+ [cytosol]
   Genes: CYP2C8

700. (No11) (HMR_0954No11)
   2.1786e-05 prot_P04798 [extracellular] + pmet_HMR_0954 [cytosol] => 14,15-EET [cytosol] + H2O [cytosol] + NADP+ [cytosol]
   Genes: CYP1A1

701. (No12) (HMR_0954No12)
   2.1786e-05 prot_P05177 [extracellular] + pmet_HMR_0954 [cytosol] => 14,15-EET [cytosol] + H2O [cytosol] + NADP+ [cytosol]
   Genes: CYP1A2

702. (No13) (HMR_0954No13)
   2.1786e-05 prot_P13584 [extracellular] + pmet_HMR_0954 [cytosol] => 14,15-EET [cytosol] + H2O [cytosol] + NADP+ [cytosol]
   Genes: CYP4B1

703. (No14) (HMR_0954No14)
   2.1786e-05 prot_Q7Z449 [extracellular] + pmet_HMR_0954 [cytosol] => 14,15-EET [cytosol] + H2O [cytosol] + NADP+ [cytosol]
   Genes: CYP2U1

704. (No15) (HMR_0954No15)
   2.1786e-05 prot_P08684 [extracellular] + pmet_HMR_0954 [cytosol] => 14,15-EET [cytosol] + H2O [cytosol] + NADP+ [cytosol]
   Genes: CYP3A4

705. (No16) (HMR_0954No16)
   2.1786e-05 prot_P24462 [extracellular] + pmet_HMR_0954 [cytosol] => 14,15-EET [cytosol] + H2O [cytosol] + NADP+ [cytosol]
   Genes: CYP3A7

706. (No17) (HMR_0954No17)
   1.177e-05 prot_P33261 [extracellular] + pmet_HMR_0954 [cytosol] => 14,15-EET [cytosol] + H2O [cytosol] + NADP+ [cytosol]
   Genes: CYP2C19

707. (No18) (HMR_0954No18)
   2.1786e-05 prot_Q96SQ9 [extracellular] + pmet_HMR_0954 [cytosol] => 14,15-EET [cytosol] + H2O [cytosol] + NADP+ [cytosol]
   Genes: CYP2S1

708. (No19) (HMR_0954No19)
   0.0006065 prot_Q9HBI6 [extracellular] + pmet_HMR_0954 [cytosol] => 14,15-EET [cytosol] + H2O [cytosol] + NADP+ [cytosol]
   Genes: CYP4F11

709. (No20) (HMR_0954No20)
   2.1786e-05 prot_Q86W10 [extracellular] + pmet_HMR_0954 [cytosol] => 14,15-EET [cytosol] + H2O [cytosol] + NADP+ [cytosol]
   Genes: CYP4Z1

710. (No21) (HMR_0954No21)
   2.1786e-05 prot_Q9HCS2 [extracellular] + pmet_HMR_0954 [cytosol] => 14,15-EET [cytosol] + H2O [cytosol] + NADP+ [cytosol]
   Genes: CYP4F12

711. (No22) (HMR_0954No22)
   2.1786e-05 prot_Q8N118 [extracellular] + pmet_HMR_0954 [cytosol] => 14,15-EET [cytosol] + H2O [cytosol] + NADP+ [cytosol]
   Genes: CYP4X1

712. (No23) (HMR_0954No23)
   2.1786e-05 prot_P98187 [extracellular] + pmet_HMR_0954 [cytosol] => 14,15-EET [cytosol] + H2O [cytosol] + NADP+ [cytosol]
   Genes: CYP4F8

713. (No24) (HMR_0954No24)
   1.177e-05 prot_P20813 [extracellular] + pmet_HMR_0954 [cytosol] => 14,15-EET [cytosol] + H2O [cytosol] + NADP+ [cytosol]
   Genes: CYP2B6

714. (No25) (HMR_0954No25)
   2.1786e-05 prot_P24903 [extracellular] + pmet_HMR_0954 [cytosol] => 14,15-EET [cytosol] + H2O [cytosol] + NADP+ [cytosol]
   Genes: CYP2F1

715. (No26) (HMR_0954No26)
   2.1786e-05 prot_Q16696 [extracellular] + pmet_HMR_0954 [cytosol] => 14,15-EET [cytosol] + H2O [cytosol] + NADP+ [cytosol]
   Genes: CYP2A13

716. (No27) (HMR_0954No27)
   2.1786e-05 prot_P20853 [extracellular] + pmet_HMR_0954 [cytosol] => 14,15-EET [cytosol] + H2O [cytosol] + NADP+ [cytosol]
   Genes: CYP2A7

717. (No28) (HMR_0954No28)
   1.177e-05 prot_P11509 [extracellular] + pmet_HMR_0954 [cytosol] => 14,15-EET [cytosol] + H2O [cytosol] + NADP+ [cytosol]
   Genes: CYP2A6

718. (arm) (arm_HMR_0955)
   arachidonate + FADH2 + O2 => pmet_HMR_0955  (cytosol)
   Genes: CYP3A43 or CYP2D6 or CYP3A5 or CYP2C18 or CYP2E1 or CYP2J2 or CYP19A1 or CYP1B1 or CYP2C9 or CYP2C8 or CYP1A1 or CYP1A2 or CYP4B1 or CYP2U1 or CYP3A4 or CYP3A7 or CYP2C19 or CYP2S1 or CYP4F11 or CYP4Z1 or CYP4F12 or CYP4X1 or CYP4F8 or CYP2B6 or CYP2F1 or CYP2A13 or CYP2A7 or CYP2A6 or CYP3A7-CYP3A51P

719. (No1) (HMR_0955No1)
   2.2694e-06 prot_Q9HB55 [extracellular] + pmet_HMR_0955 [cytosol] => 14,15-EET [cytosol] + FAD [cytosol] + H2O [cytosol]
   Genes: CYP3A43

720. (No2) (HMR_0955No2)
   2.2694e-06 prot_P10635 [extracellular] + pmet_HMR_0955 [cytosol] => 14,15-EET [cytosol] + FAD [cytosol] + H2O [cytosol]
   Genes: CYP2D6

721. (No3) (HMR_0955No3)
   2.2694e-06 prot_P20815 [extracellular] + pmet_HMR_0955 [cytosol] => 14,15-EET [cytosol] + FAD [cytosol] + H2O [cytosol]
   Genes: CYP3A5

722. (No4) (HMR_0955No4)
   2.2694e-06 prot_P33260 [extracellular] + pmet_HMR_0955 [cytosol] => 14,15-EET [cytosol] + FAD [cytosol] + H2O [cytosol]
   Genes: CYP2C18

723. (No5) (HMR_0955No5)
   1.7147e-05 prot_P05181 [extracellular] + pmet_HMR_0955 [cytosol] => 14,15-EET [cytosol] + FAD [cytosol] + H2O [cytosol]
   Genes: CYP2E1

724. (No6) (HMR_0955No6)
   2.2694e-06 prot_P51589 [extracellular] + pmet_HMR_0955 [cytosol] => 14,15-EET [cytosol] + FAD [cytosol] + H2O [cytosol]
   Genes: CYP2J2

725. (No7) (HMR_0955No7)
   5.3163e-06 prot_P11511 [extracellular] + pmet_HMR_0955 [cytosol] => 14,15-EET [cytosol] + FAD [cytosol] + H2O [cytosol]
   Genes: CYP19A1

726. (No8) (HMR_0955No8)
   2.2694e-06 prot_Q16678 [extracellular] + pmet_HMR_0955 [cytosol] => 14,15-EET [cytosol] + FAD [cytosol] + H2O [cytosol]
   Genes: CYP1B1

727. (No9) (HMR_0955No9)
   1.7147e-05 prot_P11712 [extracellular] + pmet_HMR_0955 [cytosol] => 14,15-EET [cytosol] + FAD [cytosol] + H2O [cytosol]
   Genes: CYP2C9

728. (No10) (HMR_0955No10)
   2.2694e-06 prot_P10632 [extracellular] + pmet_HMR_0955 [cytosol] => 14,15-EET [cytosol] + FAD [cytosol] + H2O [cytosol]
   Genes: CYP2C8

729. (No11) (HMR_0955No11)
   2.2694e-06 prot_P04798 [extracellular] + pmet_HMR_0955 [cytosol] => 14,15-EET [cytosol] + FAD [cytosol] + H2O [cytosol]
   Genes: CYP1A1

730. (No12) (HMR_0955No12)
   2.2694e-06 prot_P05177 [extracellular] + pmet_HMR_0955 [cytosol] => 14,15-EET [cytosol] + FAD [cytosol] + H2O [cytosol]
   Genes: CYP1A2

731. (No13) (HMR_0955No13)
   2.2694e-06 prot_P13584 [extracellular] + pmet_HMR_0955 [cytosol] => 14,15-EET [cytosol] + FAD [cytosol] + H2O [cytosol]
   Genes: CYP4B1

732. (No14) (HMR_0955No14)
   2.2694e-06 prot_Q7Z449 [extracellular] + pmet_HMR_0955 [cytosol] => 14,15-EET [cytosol] + FAD [cytosol] + H2O [cytosol]
   Genes: CYP2U1